Path2Models BMID000000142454: Glyoxylate and dicarboxylate metabolism
Organism: Escherichia coli O44:H18 (strain 042 / EAEC)
35 reactions and 75 genes.
The model assigns no subsystems; reactions are grouped by the KEGG pathway of their KEGG reaction, so a group may be only a fragment of its pathway. Arrows are two-way because the pipeline did not curate directions.

1. isocitrate hydro-lyase (cis-aconitate-forming), EC 4.2.1.3
   H2O + cis-aconitate(3-) <=> isocitrate(3-)  (intracellular)
   Genes: EC042_0117 or EC042_0790 or EC042_1401
   KEGG R01900

2. isocitrate glyoxylate-lyase (succinate-forming), EC 4.1.3.1
   isocitrate(3-) <=> succinate(2-) + glyoxylate  (intracellular)
   Genes: EC042_4377
   KEGG R00479

3. acetyl-CoA:glyoxylate C-acetyltransferase (thioester-hydrolysing, carboxymethyl-forming), EC 2.3.3.9, 4.1.3.2
   H2O + acetyl-CoA(4-) + glyoxylate <=> H(+) + CoA + (S)-malate  (intracellular)
   Genes: EC042_3258 or EC042_4376 or MetaCyc_GCV7_3297_MONOMER or MetaCyc_GCV7_4446_MONOMER
   KEGG R00472

4. (S)-malate:NAD+ oxidoreductase, EC 1.1.1.299, 1.1.1.37, 1.1.1.38
   H(+) + NADH(2-) + oxaloacetate <=> NAD(+) + (S)-malate  (intracellular)
   Genes: EC042_3521 or MetaCyc_GCV7_3558_MONOMER
   KEGG R00342

5. D-Glycerate:NAD+ 2-oxidoreductase, EC 1.1.1.26, 1.1.1.29, 1.1.1.79, 1.1.1.81
   H(+) + NADH(2-) + 3-hydroxypyruvate <=> D-glycerate + NAD(+)  (intracellular)
   Genes: EC042_1098
   KEGG R01388

6. ATP:(R)-glycerate 3-phosphotransferase, EC 2.7.1.31
   H(+) + 3-phospho-D-glycerate + ADP <=> D-glycerate + ATP  (intracellular)
   Genes: EC042_0557 or EC042_3414 or MetaCyc_GCV7_557_MONOMER or MetaCyc_GCV7_3453_MONOMER
   KEGG R01514

7. D-Glycerate:NADP+ 2-oxidoreductase, EC 1.1.1.79, 1.1.1.81, 1.1.1.92
   H(+) + 3-hydroxypyruvate + NADPH <=> D-glycerate + NADP(+)  (intracellular)
   Genes: EC042_1098
   KEGG R01392

8. (R)-Glycerate:NAD+ oxidoreductase, EC 1.1.1.-, 1.1.1.60
   H(+) + NADH(2-) + 2-hydroxy-3-oxopropanoate <=> D-glycerate + NAD(+)  (intracellular)
   Genes: EC042_0553 or EC042_3415
   KEGG R01745

9. (R)-Glycerate:NADP+ oxidoreductase, EC 1.1.1.60
   H(+) + 2-hydroxy-3-oxopropanoate + NADPH <=> D-glycerate + NADP(+)  (intracellular)
   Genes: EC042_0553 or EC042_3415 or MetaCyc_GCV7_553_MONOMER or MetaCyc_GCV7_3454_MONOMER
   KEGG R01747

10. glycolate:NADP+ oxidoreductase, EC 1.1.1.26, 1.1.1.79
   H(+) + NADPH + glyoxylate <=> glycolate + NADP(+)  (intracellular)
   Genes: EC042_1098 or EC042_3260 or EC042_3261 or EC042_3262
   KEGG R00465

11. Glycolate:oxygen 2-oxidoreductase, EC 1.1.3.-, 1.1.3.15
   hydrogen peroxide + glyoxylate <=> glycolate + dioxygen  (intracellular)
   Genes: EC042_3260 or EC042_3261 or EC042_3262 or EC042_1098
   KEGG R00475

12. glycolaldehyde:NAD+ oxidoreductase, EC 1.2.1.21
   H2O + glycolaldehyde + NAD(+) <=> 2 H(+) + NADH(2-) + glycolate  (intracellular)
   Genes: EC042_1546
   KEGG R01333

13. 2-Phosphoglycolate phosphohydrolase, EC 3.1.3.18
   H2O + 2-phosphonatoglycolate(3-) <=> glycolate + phosphate  (intracellular)
   Genes: EC042_3646 or MetaCyc_GCV7_3690_MONOMER
   KEGG R01334

14. Glycolate:NAD+ oxidoreductase, EC 1.1.1.26, 1.1.1.29, 1.1.1.79
   H(+) + NADH(2-) + glyoxylate <=> glycolate + NAD(+)  (intracellular)
   Genes: EC042_1098 or EC042_3260 or EC042_3261 or EC042_3262
   KEGG R00717

15. glycolate:acceptor 2-oxidoreductase, EC 1.1.99.14
   AH2 + glyoxylate <=> glycolate + an oxidized electron acceptor  (intracellular)
   Genes: EC042_1098 or EC042_3260 or EC042_3261 or EC042_3262 or MetaCyc_GCV7_3299_MONOMER or MetaCyc_GCV7_3300_MONOMER or MetaCyc_GCV7_3301_MONOMER
   KEGG R00476

16. Formate:NAD+ oxidoreductase, EC 1.2.1.2
   formate + NAD(+) <=> NADH(2-) + CO(2)  (intracellular)
   Genes: EC042_1604 or EC042_1607 or EC042_1608 or EC042_4266 or EC042_4267 or EC042_4268 or EC042_4450 or MetaCyc_GCV7_2953_MONOMER or MetaCyc_GCV7_2957_MONOMER
   KEGG R00519

17. glyoxylate carboxy-lyase (dimerizing; tartronate-semialdehyde-forming), EC 4.1.1.47
   H(+) + 2 glyoxylate <=> CO(2) + 2-hydroxy-3-oxopropanoate  (intracellular)
   Genes: EC042_0551 or MetaCyc_GCV7_551_MONOMER
   KEGG R00013

18. hydroxypyruvate aldose-ketose-isomerase, EC 5.3.1.22
   3-hydroxypyruvate <=> 2-hydroxy-3-oxopropanoate  (intracellular)
   Genes: EC042_0552 or MetaCyc_GCV7_552_MONOMER
   KEGG R01394

19. glycine synthase, EC 1.4.4.2, 1.8.1.4, 2.1.2.10
   glycine + (6S)-5,6,7,8-tetrahydrofolate + NAD(+) <=> NADH(2-) + CO(2) + NH4(+) + (6R)-5,10-methylenetetrahydrofolate  (intracellular)
   Genes: EC042_3115 or EC042_3116
   KEGG R01221

20. 5,10-Methylenetetrahydrofolate:glycine hydroxymethyltransferase, EC 2.1.2.1
   (6R)-5,10-methylenetetrahydrofolate + H2O + glycine <=> L-serine + (6S)-5,6,7,8-tetrahydrofolate  (intracellular)
   Genes: EC042_2755 or EC042_3116 or MetaCyc_GCV7_2787_MONOMER
   KEGG R00945

21. L-Serine:glyoxylate aminotransferase, EC 2.6.1.45
   L-serine + glyoxylate <=> glycine + 3-hydroxypyruvate  (intracellular)
   Genes: EC042_2755
   KEGG R00588

22. 10-Formyltetrahydrofolate amidohydrolase, EC 3.5.1.10
   H2O + 10-formyltetrahydrofolate(2-) <=> H(+) + formate + (6S)-5,6,7,8-tetrahydrofolate  (intracellular)
   Genes: EC042_1288 or MetaCyc_GCV7_1297_MONOMER
   KEGG R00944

23. 1,2-Ethanediol:NAD+ oxidoreductase, EC 1.1.1.77
   H(+) + NADH(2-) + glycolaldehyde <=> ethylene glycol + NAD(+)  (intracellular)
   Genes: EC042_2997 or MetaCyc_GCV7_3034_MONOMER
   KEGG R01781

24. meso-tartrate:NAD+ oxidoreductase, EC 1.1.1.93, 1.3.1.7
   H(+) + NADH(2-) + 2-hydroxy-3-oxosuccinate(2-) <=> (2R,3S)-tartrate + NAD(+)  (intracellular)
   Genes: EC042_1965
   KEGG R02544, R02545

25. R06180, EC 1.1.1.93
   H(+) + NADH(2-) + 2-hydroxy-3-oxosuccinate(2-) <=> NAD(+) + L-tartrate  (intracellular)
   Genes: EC042_1965
   KEGG R06180

26. (R,R)-tartrate hydro-lyase (oxaloacetate-forming), EC 4.2.1.32, 4.2.1.81
   H2O + oxaloacetate <=> L-tartrate  (intracellular)
   Genes: EC042_3355 or EC042_3356 or MetaCyc_GCV7_3392_MONOMER or MetaCyc_GCV7_3393_MONOMER
   KEGG R00339

27. L-Glutamate:ammonia ligase (ADP-forming), EC 6.3.1.2
   H(+) + L-glutamine zwitterion + ADP + phosphate <=> NH4(+) + ATP + L-glutamate  (intracellular)
   Genes: EC042_4243 or EC042_0524 or EC042_1657 or MetaCyc_GCV7_4305_MONOMER
   KEGG R00253

28. hydrogen-peroxide:hydrogen-peroxide oxidoreductase, EC 1.11.1.21, 1.11.1.6
   2 H2O + dioxygen <=> 2 hydrogen peroxide  (intracellular)
   Genes: EC042_1897 or MetaCyc_GCV7_1910_MONOMER or MetaCyc_GCV7_4377_MONOMER
   KEGG R00009

29. D-Ribulose 1,5-bisphosphate oxygenase, EC 4.1.1.-, 4.1.1.39
   2 H(+) + 3-phospho-D-glycerate + 2-phosphonatoglycolate(3-) <=> D-ribulose 1,5-bisphosphate(4-) + dioxygen  (intracellular)
   Genes: EC042_4210
   KEGG R03140

30. 4-hydroxy-2-oxoglutarate glyoxylate-lyase (pyruvate-forming), EC 4.1.1.3, 4.1.2.14, 4.1.3.16
   pyruvate + glyoxylate <=> 4-hydroxy-2-oxoglutarate(2-)  (intracellular)
   Genes: EC042_2017 or MetaCyc_GCV7_2030_MONOMER
   KEGG R00470

31. citrate hydro-lyase (cis-aconitate-forming), EC 4.2.1.3, 4.2.1.4
   H2O + cis-aconitate(3-) <=> citrate  (intracellular)
   Genes: EC042_0117 or EC042_0790 or EC042_1401 or MetaCyc_GCV7_799_MONOMER or MetaCyc_GCV7_116_MONOMER or MetaCyc_GCV7_1414_MONOMER
   KEGG R01325

32. acetyl-CoA:oxaloacetate C-acetyltransferase (thioester-hydrolysing), EC 2.3.3.1, 2.3.3.3, 4.1.3.7
   H2O + acetyl-CoA(4-) + oxaloacetate <=> H(+) + CoA + citrate  (intracellular)
   Genes: EC042_0737 or EC042_0652 or EC042_0653 or EC042_0653A or MetaCyc_GCV7_739_MONOMER
   KEGG R00351

33. Acetyl-CoA:acetyl-CoA C-acetyltransferase, EC 2.3.1.16, 2.3.1.9
   CoA + acetoacetyl-CoA(4-) <=> 2 acetyl-CoA(4-)  (intracellular)
   Genes: EC042_2465 or EC042_3042
   KEGG R00238

34. (R)-Methylmalonyl-CoA CoA-carbonylmutase, EC 5.4.99.2
   succinyl-CoA(5-) <=> (R)-methylmalonyl-CoA(5-)  (intracellular)
   Genes: EC042_3126
   KEGG R00833

35. (3R)-3-Hydroxybutanoyl-CoA hydro-lyase, EC 1.1.1.36, 4.2.1.55
   H2O + crotonoyl-CoA(4-) <=> (R)-3-hydroxybutanoyl-CoA(4-)  (intracellular)
   KEGG R03027